# Cardiolipin Biosynthesis CL(15:1(9Z)/15:1(9Z)/15:1(11Z)/25:0) (SMP0011355, PW012213)

Organism: Saccharomyces cerevisiae
Category: Metabolic

## Summary
The biosynthesis of cardiolipin (CL) begins in the endoplasmic reticulum. Glycerone phosphate interacts with an NADPH resulting in the release of NADP and glycerol 3-phosphate. Glycerol 3-phosphate reacts with glycerol-3-phosphate O-acyltransferase resulting in the release of 1-acyl-sn-glycerol 3-phosphate (lysophosphatidic acid or LysoPA). The resulting compound reacts with an acyl-CoA via lysophosphatidate acyltransferase, resulting in the release of a phosphatidic acid (PA or 1,2-diacyl-sn-glycerol 3-phosphate). Phosphatidic acid is transported to the mitochondrial outer membrane. Once in, it gets transported into the mitochondrial inner membrane. The phosphatidic acid reacts with cytidine triphosphate through a phosphatidate cytidyltransferase resulting in the release of a CDP-diacylglycerol (CDP-DG). The resulting compound reacts with a glycerol 3-phosphate through a CDP-diacylglycerol-glycerol-3-phosphate 3-phosphatidyltransferase resulting in the release of cytidine monophosphate and phosphatidylglycerophosphate (PGP). PGP reacts with phosphatidylglycerophosphatase GEP4 resulting in the release of phosphatidylglycerol (PG). PG reacts with a CDP-DG through a cardiolipin synthase resulting in the release of CL and cytidine monophosphate. Cardiolipin remodelling begins with the removal of an acyl chain to form 1-monolysocardiolipin (1-MLCL) via the lipase Cld1p. This is followed by the enzyme Taz1p transferring an acyl chain from a phospholipid (e.g. phosphatidylcholine) to reform cardiolipin.

## Reactions and transport
1. Hydrogen Ion + Glycerone phosphate + NADPH => NADP + Glycerol 3-phosphate
2. (2E)-Hexadecenoyl-CoA + Glycerol 3-phosphate => Coenzyme A + 1-palmitoylglycerol 3-phosphate; catalysed by Glycerol-3-phosphate O-acyltransferase (GPT2, SCT1)
3. Palmityl-CoA + 1-palmitoylglycerol 3-phosphate => Coenzyme A + PA(15:1(9Z)/15:1(9Z)); catalysed by oleoyl-CoA: lysophosphatidate acyltransferase (LOA1, ALE1, TGL4, SLC1, TGL5)
4. Transport: PA(15:1(9Z)/15:1(9Z)) [Mitochondrial Outer Membrane] => PA(15:1(9Z)/15:1(9Z)) [Inner Membrane]; transporter: Ups1/Mdm35p heterodimer (UPS1, MDM35)
5. Transport: PA(15:1(9Z)/15:1(9Z)) [Endoplasmic Reticulum] => PA(15:1(9Z)/15:1(9Z)) [Mitochondrial Outer Membrane]; transporter: ERMES COMPLEX (MMM1, MDM12, MDM10, MDM34)
6. Cytidine triphosphate + Hydrogen Ion + PA(15:1(9Z)/15:1(9Z)) => CDP-DG(15:1(9Z)/15:1(9Z)) + Pyrophosphate; catalysed by Phosphatidate cytidylyltransferase (CDS1, TAM41); EC 2.7.7.41
7. CDP-DG(15:1(9Z)/15:1(9Z)) + Glycerol 3-phosphate => PGP(15:1(9Z)/15:1(9Z)) + Cytidine monophosphate + Hydrogen Ion; catalysed by CDP-diacylglycerol--glycerol-3-phosphate 3-phosphatidyltransferase (PGS1); EC 2.7.8.5
8. PGP(15:1(9Z)/15:1(9Z)) + Water => PG(15:1(9Z)/15:1(9Z)) + Phosphate; catalysed by Phosphatidylglycerophosphatase GEP4, mitochondrial (GEP4); EC 3.1.3.27
9. PG(15:1(9Z)/15:1(9Z)) + CDP-DG(15:1(11Z)/25:0) => Cytidine monophosphate + Hydrogen Ion + CL(15:1(9Z)/15:1(9Z)/15:1(11Z)/25:0); catalysed by Cardiolipin synthase (CMP-forming) (CRD1); EC 2.7.8.41
10. CL(15:1(9Z)/15:1(9Z)/15:1(11Z)/25:0) => CL(15:1(9Z)/15:1(9Z)/15:1(11Z)/25:0) (the change is not specified)
11. CL(15:1(9Z)/15:1(9Z)/15:1(11Z)/25:0) => 1-MLCL(0:0/16:0/16:0/16:0); catalysed by lipase Cldp1 (CENPK1137D_3078)
12. 1-MLCL(0:0/16:0/16:0/16:0) => 2-MLCL(16:0/16:0/16:0/0:0)
13. 2-MLCL(16:0/16:0/16:0/0:0) => 2-MLCL(16:0/16:0/16:0/0:0) (the change is not specified)
14. 2-MLCL(16:0/16:0/16:0/0:0) => CL(15:1(9Z)/15:1(9Z)/15:1(11Z)/25:0); catalysed by transacylase Taz1p (CENPK1137D_1833)

## Proteins
Glycerol-3-phosphate O-acyltransferase 2 (GPT2, P36148); Glycerol-3-phosphate O-acyltransferase 1 (SCT1, P32784); acyl-CoA:lyso-phospholipid acyltransferase (ALE1, Q08548); Probable 1-acyl-sn-glycerol-3-phosphate acyltransferase (SLC1, P33333); Lipase 4 (TGL4, P36165); Lysophosphatidic acid:oleoyl-CoA acyltransferase 1 (LOA1, Q06508); Lipase 5 (TGL5, Q12043); CDP-diacylglycerol--glycerol-3-phosphate 3-phosphatidyltransferase (PGS1, P25578); Phosphatidate cytidylyltransferase, mitochondrial (TAM41, P53230); Phosphatidylglycerophosphatase GEP4, mitochondrial (GEP4, P38812); Protein UPS1, mitochondrial (UPS1, Q05776); Mitochondrial distribution and morphology protein 34 (MDM34, P53083); Phosphatidate cytidylyltransferase (CDS1, P38221); Mitochondrial distribution and morphology protein 35 (MDM35, O60200); Maintenance of mitochondrial morphology protein 1 (MMM1, P41800); Mitochondrial distribution and morphology protein 10 (MDM10, P18409); Mitochondrial distribution and morphology protein 12 (MDM12, Q92328); Cardiolipin synthase (CMP-forming) (CRD1, Q07560); lipase Cldp1 (CENPK1137D_3078, N1P9W4); transacylase Taz1p (CENPK1137D_1833, N1NWI7)

## Metabolites
(2E)-Hexadecenoyl-CoA; 1-MLCL(0:0/16:0/16:0/16:0); 1-palmitoylglycerol 3-phosphate; 2-MLCL(16:0/16:0/16:0/0:0); CDP-DG(15:1(11Z)/25:0); CDP-DG(15:1(9Z)/15:1(9Z)); CL(15:1(9Z)/15:1(9Z)/15:1(11Z)/25:0); Coenzyme A; Cytidine monophosphate; Cytidine triphosphate; Glycerol 3-phosphate; Glycerone phosphate; Hydrogen Ion; NADP; NADPH; PA(15:1(9Z)/15:1(9Z)); PG(15:1(9Z)/15:1(9Z)); PGP(15:1(9Z)/15:1(9Z)); Palmityl-CoA; Phosphate; Pyrophosphate; Water